SRR9205747.asm1 (Gibbons-Lab/2021_microbiome_course_data): Carbohydrates and related molecules
Organism: an organism or community that the file does not name
11 reactions and 9 genes.
The model file names no subsystems; reactions are grouped by the subsystem or pathway that their identifiers have in BiGG, VMH, KEGG or MetaCyc, so a group may be only a fragment of its pathway.

1. Aldehyde dehydrogenase  aminoacetaldehyde  NAD
   Aminoacetaldehyde C2H5NO + H2O + Nicotinamide adenine dinucleotide -> Glycine + 2 H+ + Nicotinamide adenine dinucleotide - reduced  (cytosol)

2. Arabinose reductase, EC 1.1.1.2, 1.1.1.21
   L-Arabinose + H+ + Nicotinamide adenine dinucleotide phosphate - reduced <-> L Arabinitol + Nicotinamide adenine dinucleotide phosphate  (cytosol)
   Genes: k141_73_57

3. Galactarate dehydratase, EC 4.2.1.42
   D Galactarate -> 5 Dehydro 4 deoxy D glucarate + H2O  (cytosol)
   Genes: k141_77_39

4. 5 dehydro 4 deoxyglucarate aldolase, EC 4.1.2.20
   5 Dehydro 4 deoxy D glucarate -> 2 Hydroxy 3 oxopropanoate + Pyruvate  (cytosol)

5. 2 hydroxy 3 oxopropionate reductase  NAD, EC 1.1.1.60
   (R)-Glycerate + Nicotinamide adenine dinucleotide <-> 2 Hydroxy 3 oxopropanoate + H+ + Nicotinamide adenine dinucleotide - reduced  (cytosol)

6. Glyoxalate carboligase, EC 4.1.1.47
   2 Glyoxylate + H+ -> 2 Hydroxy 3 oxopropanoate + CO2  (cytosol)
   Genes: k141_15_13

7. Gluconokinase, EC 2.7.1.12
   ATP + D Gluconate <-> 6-Phospho-D-gluconate + ADP + H+  (cytosol)
   Genes: k141_54_9

8. Inositol catabolic reactions  lumped
   2-Inosose + ATP -> ADP + Dihydroxyacetone phosphate + 2 H+ + Malonate semialdehyde  (cytosol)
   Genes: k141_15_13 and k141_17_314 and k141_93_37

9. Alpha N arabinofuranosidase
   Alpha L Arabinan + 3 H2O -> 3 L-Arabinose  (extracellular space)
   Genes: k141_5_13

10. B phosphoglucomutase, EC 5.4.2.6
   Beta D glucose 6 phosphate <-> Beta D Glucose 1 phosphate  (cytosol)
   Genes: k141_34_279

11. Succinate dehydrogenase
   Flavin adenine dinucleotide reduced [cytosol] + 2 H+ [extracellular space] + Menaquinone 7 [cytosol] -> Flavin adenine dinucleotide oxidized [cytosol] + 2 H+ [cytosol] + Menaquinol 7 [cytosol]
   Genes: k141_17_90